Exchange/demand reaction in Ruminococcus bromii L2 63
Subsystem of AGORA2 Ruminococcus bromii L2 63, a genome-scale metabolic model of Ruminococcus bromii L2 63, version 2.01. It holds 116 reactions and 110 genes.

1. Demand for ATP, Cytosolic (DM_atp_c_)
   ATP + Water -> ADP + proton + hydrogenphosphate  (cytosol)

2. DNA replication (dreplication)
   -> DNA replication  (cytosol)
   Genes: (657321.5.peg.1044 and 657321.5.peg.1062 and 657321.5.peg.1518 and 657321.5.peg.1519 and 657321.5.peg.1526 and 657321.5.peg.1528 and 657321.5.peg.191 and 657321.5.peg.2004 and 657321.5.peg.2005 and 657321.5.peg.222 and 657321.5.peg.239 and 657321.5.peg.294 and 657321.5.peg.295 and 657321.5.peg.350 and 657321.5.peg.409 and 657321.5.peg.414 and 657321.5.peg.525 and 657321.5.peg.649 and 657321.5.peg.684 and 657321.5.peg.697 and 657321.5.peg.707 and 657321.5.peg.81 and 657321.5.peg.995) or (657321.5.peg.1044 and 657321.5.peg.1062 and 657321.5.peg.1518 and 657321.5.peg.1519 and 657321.5.peg.1526 and 657321.5.peg.1528 and 657321.5.peg.191 and 657321.5.peg.2004 and 657321.5.peg.2005 and 657321.5.peg.222 and 657321.5.peg.295 and 657321.5.peg.350 and 657321.5.peg.409 and 657321.5.peg.414 and 657321.5.peg.649 and 657321.5.peg.684 and 657321.5.peg.697 and 657321.5.peg.707 and 657321.5.peg.995) or (657321.5.peg.1044 and 657321.5.peg.1518 and 657321.5.peg.1519 and 657321.5.peg.1526 and 657321.5.peg.1528 and 657321.5.peg.191 and 657321.5.peg.2004 and 657321.5.peg.2005 and 657321.5.peg.222 and 657321.5.peg.295 and 657321.5.peg.350 and 657321.5.peg.409 and 657321.5.peg.414 and 657321.5.peg.649 and 657321.5.peg.684 and 657321.5.peg.697 and 657321.5.peg.707 and 657321.5.peg.81 and 657321.5.peg.995)

3. Protein biosynthesis (pbiosynthesis)
   -> Protein biosynthesis  (cytosol)
   Genes: (657321.5.peg.1236 and 657321.5.peg.1378 and 657321.5.peg.1496 and 657321.5.peg.1497 and 657321.5.peg.1506 and 657321.5.peg.1517 and 657321.5.peg.1540 and 657321.5.peg.1541 and 657321.5.peg.1542 and 657321.5.peg.1563 and 657321.5.peg.1683 and 657321.5.peg.1700 and 657321.5.peg.1709 and 657321.5.peg.1710 and 657321.5.peg.1725 and 657321.5.peg.1726 and 657321.5.peg.1727 and 657321.5.peg.1728 and 657321.5.peg.1729 and 657321.5.peg.1730 and 657321.5.peg.1731 and 657321.5.peg.1732 and 657321.5.peg.1733 and 657321.5.peg.1734 and 657321.5.peg.1735 and 657321.5.peg.1736 and 657321.5.peg.1737 and 657321.5.peg.1738 and 657321.5.peg.1739 and 657321.5.peg.1740 and 657321.5.peg.1741 and 657321.5.peg.1742 and 657321.5.peg.1743 and 657321.5.peg.1744 and 657321.5.peg.1745 and 657321.5.peg.1751 and 657321.5.peg.1752 and 657321.5.peg.1753 and 657321.5.peg.1754 and 657321.5.peg.1756 and 657321.5.peg.1777 and 657321.5.peg.1797 and 657321.5.peg.1854 and 657321.5.peg.1887 and 657321.5.peg.190 and 657321.5.peg.192 and 657321.5.peg.1921 and 657321.5.peg.200 and 657321.5.peg.2002 and 657321.5.peg.201 and 657321.5.peg.2146 and 657321.5.peg.221 and 657321.5.peg.223 and 657321.5.peg.235 and 657321.5.peg.237 and 657321.5.peg.327 and 657321.5.peg.329 and 657321.5.peg.353 and 657321.5.peg.401 and 657321.5.peg.405 and 657321.5.peg.406 and 657321.5.peg.421 and 657321.5.peg.422 and 657321.5.peg.438 and 657321.5.peg.441 and 657321.5.peg.752 and 657321.5.peg.756 and 657321.5.peg.760 and 657321.5.peg.761 and 657321.5.peg.762 and 657321.5.peg.774 and 657321.5.peg.775 and 657321.5.peg.856 and 657321.5.peg.917 and 657321.5.peg.935) or (657321.5.peg.1236 and 657321.5.peg.1378 and 657321.5.peg.1496 and 657321.5.peg.1497 and 657321.5.peg.1506 and 657321.5.peg.1517 and 657321.5.peg.1540 and 657321.5.peg.1542 and 657321.5.peg.1563 and 657321.5.peg.1683 and 657321.5.peg.1700 and 657321.5.peg.1709 and 657321.5.peg.1710 and 657321.5.peg.1725 and 657321.5.peg.1726 and 657321.5.peg.1727 and 657321.5.peg.1728 and 657321.5.peg.1729 and 657321.5.peg.1730 and 657321.5.peg.1731 and 657321.5.peg.1732 and 657321.5.peg.1733 and 657321.5.peg.1734 and 657321.5.peg.1735 and 657321.5.peg.1736 and 657321.5.peg.1737 and 657321.5.peg.1738 and 657321.5.peg.1739 and 657321.5.peg.1740 and 657321.5.peg.1741 and 657321.5.peg.1742 and 657321.5.peg.1743 and 657321.5.peg.1744 and 657321.5.peg.1745 and 657321.5.peg.1751 and 657321.5.peg.1752 and 657321.5.peg.1753 and 657321.5.peg.1754 and 657321.5.peg.1756 and 657321.5.peg.1777 and 657321.5.peg.1797 and 657321.5.peg.1854 and 657321.5.peg.1887 and 657321.5.peg.190 and 657321.5.peg.192 and 657321.5.peg.1921 and 657321.5.peg.200 and 657321.5.peg.2002 and 657321.5.peg.201 and 657321.5.peg.221 and 657321.5.peg.223 and 657321.5.peg.235 and 657321.5.peg.237 and 657321.5.peg.327 and 657321.5.peg.329 and 657321.5.peg.353 and 657321.5.peg.401 and 657321.5.peg.405 and 657321.5.peg.406 and 657321.5.peg.421 and 657321.5.peg.422 and 657321.5.peg.438 and 657321.5.peg.441 and 657321.5.peg.752 and 657321.5.peg.756 and 657321.5.peg.760 and 657321.5.peg.761 and 657321.5.peg.762 and 657321.5.peg.774 and 657321.5.peg.775 and 657321.5.peg.856 and 657321.5.peg.917 and 657321.5.peg.935) or (657321.5.peg.1236 and 657321.5.peg.1378 and 657321.5.peg.1496 and 657321.5.peg.1497 and 657321.5.peg.1506 and 657321.5.peg.1517 and 657321.5.peg.1563 and 657321.5.peg.1683 and 657321.5.peg.1700 and 657321.5.peg.1709 and 657321.5.peg.1710 and 657321.5.peg.1725 and 657321.5.peg.1726 and 657321.5.peg.1727 and 657321.5.peg.1728 and 657321.5.peg.1729 and 657321.5.peg.1730 and 657321.5.peg.1731 and 657321.5.peg.1732 and 657321.5.peg.1733 and 657321.5.peg.1734 and 657321.5.peg.1735 and 657321.5.peg.1736 and 657321.5.peg.1737 and 657321.5.peg.1738 and 657321.5.peg.1739 and 657321.5.peg.1740 and 657321.5.peg.1741 and 657321.5.peg.1742 and 657321.5.peg.1743 and 657321.5.peg.1744 and 657321.5.peg.1745 and 657321.5.peg.1751 and 657321.5.peg.1752 and 657321.5.peg.1753 and 657321.5.peg.1754 and 657321.5.peg.1756 and 657321.5.peg.1777 and 657321.5.peg.1797 and 657321.5.peg.1854 and 657321.5.peg.1887 and 657321.5.peg.190 and 657321.5.peg.192 and 657321.5.peg.1921 and 657321.5.peg.200 and 657321.5.peg.2002 and 657321.5.peg.201 and 657321.5.peg.221 and 657321.5.peg.223 and 657321.5.peg.235 and 657321.5.peg.237 and 657321.5.peg.327 and 657321.5.peg.329 and 657321.5.peg.353 and 657321.5.peg.401 and 657321.5.peg.405 and 657321.5.peg.406 and 657321.5.peg.421 and 657321.5.peg.422 and 657321.5.peg.438 and 657321.5.peg.441 and 657321.5.peg.752 and 657321.5.peg.756 and 657321.5.peg.760 and 657321.5.peg.761 and 657321.5.peg.762 and 657321.5.peg.771 and 657321.5.peg.774 and 657321.5.peg.775 and 657321.5.peg.856 and 657321.5.peg.917 and 657321.5.peg.935) or (657321.5.peg.1236 and 657321.5.peg.1496 and 657321.5.peg.1497 and 657321.5.peg.1506 and 657321.5.peg.1517 and 657321.5.peg.1563 and 657321.5.peg.1683 and 657321.5.peg.1700 and 657321.5.peg.1709 and 657321.5.peg.1710 and 657321.5.peg.1725 and 657321.5.peg.1726 and 657321.5.peg.1727 and 657321.5.peg.1728 and 657321.5.peg.1729 and 657321.5.peg.1730 and 657321.5.peg.1731 and 657321.5.peg.1732 and 657321.5.peg.1733 and 657321.5.peg.1734 and 657321.5.peg.1735 and 657321.5.peg.1736 and 657321.5.peg.1737 and 657321.5.peg.1738 and 657321.5.peg.1739 and 657321.5.peg.1740 and 657321.5.peg.1741 and 657321.5.peg.1742 and 657321.5.peg.1743 and 657321.5.peg.1744 and 657321.5.peg.1745 and 657321.5.peg.1751 and 657321.5.peg.1752 and 657321.5.peg.1753 and 657321.5.peg.1754 and 657321.5.peg.1756 and 657321.5.peg.1777 and 657321.5.peg.1797 and 657321.5.peg.1854 and 657321.5.peg.1887 and 657321.5.peg.190 and 657321.5.peg.192 and 657321.5.peg.1921 and 657321.5.peg.200 and 657321.5.peg.2002 and 657321.5.peg.201 and 657321.5.peg.2146 and 657321.5.peg.221 and 657321.5.peg.223 and 657321.5.peg.235 and 657321.5.peg.237 and 657321.5.peg.327 and 657321.5.peg.329 and 657321.5.peg.353 and 657321.5.peg.401 and 657321.5.peg.405 and 657321.5.peg.406 and 657321.5.peg.421 and 657321.5.peg.422 and 657321.5.peg.438 and 657321.5.peg.441 and 657321.5.peg.752 and 657321.5.peg.756 and 657321.5.peg.760 and 657321.5.peg.761 and 657321.5.peg.762 and 657321.5.peg.771 and 657321.5.peg.774 and 657321.5.peg.775 and 657321.5.peg.856 and 657321.5.peg.917 and 657321.5.peg.935)

4. RNA transcription (rtranscription)
   -> RNA transcription  (cytosol)
   Genes: 657321.5.peg.1296 and 657321.5.peg.1297 and 657321.5.peg.1516 and 657321.5.peg.1615 and 657321.5.peg.1755 and 657321.5.peg.1872 and 657321.5.peg.1932 and 657321.5.peg.2029 and 657321.5.peg.240 and 657321.5.peg.412 and 657321.5.peg.553

Boundary reactions, cytosol, leaves the system: Sodium; Adenosylcobalamin; Biotin; cardiolipin (tetratetradecanoyl, n-C14:0); cardiolipin (tetrahexadecanoyl, n-C16:0); cardiolipin (tetraoctadecanoyl, n-C18:0); cardiolipin (14-methyl-pentadecanoyl, iso-C16); teichuronic acid (GlcA + GalNac, 45 repeating unit).

Boundary reactions, cytosol, both ways: 4,5-dihydroxy-2,3-pentanedione; Produced biomass; Peptidoglycan polymer (n-1 subunits).

Boundary reactions, extracellular space, both ways: 12-Dehydrocholate; 2-methylbutyrate; 4-Aminobenzoate; 4-Amino-5-hydroxymethyl-2-methylpyrimidine; chenodeoxycholate; L-cystine; Acetate; Acetaldehyde; Adenine; Adenosylcobalamin; 2-Oxoglutarate; L-alanine; Amylopectin, 900 repeat units; amylose (n=300 repeat units, alpha-1,4-glc); L-arabinose; Biotin; calcium(2+); Cob(I)alamin; Cadmium; Cholate; Chloride; Carbon dioxide; Co2+; Cu2+; L-cysteine; Dextrin; glycochenodeoxycholate; Dephospho-CoA; dTMP; Ethanol; Fe2+; Fe3+; Folate; Formate; D-Fructose; Fumarate; D-Galactose; glycolaldehyde; glycocholate; D-glucose; L-glutamate; Glycine; Oxidized glutathione; Reduced glutathione; Guanine; proton; Hydrogen; Water; Hydrogen sulfide; Bicarbonate; Hg2+; Hypoxanthine; potassium; L-lactate; L-malate; Maltose; Maltohexaose; maltotriose; Melibiose; L-methionine; magnesium; Mn2+; Menaquinone 7; Menaquinone 8; Sodium; Nicotinate; Nicotinamide; Ammonium; O2; Lead; L-phenylalanine; hydrogenphosphate; (R)-Pantothenate; L-proline; Putrescine; pullulan (n=1200 repeat units, alpha-1,4 and alph-1,6 bounds); Pyridoxamine; Pyridoxal; Pyridoxine; Pyruvate; Ubiquinone-8; Reduced riboflavin; Riboflavin; Siroheme; sulfate; Spermidine; Resistant starch; starch, structure 1 (1,6-{7[1,4-Glc], 4[1,4-Glc]}); starch, structure 2 (1,6-{2[1,4-Glc], [1,4-Glc]}); Succinate; Taurine; taurocholate; taurochenodeoxycholate; Thiamin; Thymidine; L-tryptophan; thiosulfate(2-); L-tyrosine; uracil; Urea; Zinc.